One subsystem of EMBL GEMs Prevotella dentasini JCM 15908, a genome-scale metabolic model of Prevotella dentasini JCM 15908: 12 reactions and 10 genes.
The model file names no subsystems; reactions are grouped by the subsystem or pathway that their identifiers have in BiGG, VMH, KEGG or MetaCyc, so a group may be only a fragment of its pathway.

- D-Erythrose 4-phosphate + H2O + Phosphoenolpyruvate -> 2-Dehydro-3-deoxy-D-arabino-heptonate 7-phosphate + Phosphate in the cytosol. 3-deoxy-D-arabino-heptulosonate 7-phosphate synthetase (EC 2.5.1.54), encoded by WP_025003230.1.
- 2-Dehydro-3-deoxy-D-arabino-heptonate 7-phosphate -> 3-Dehydroquinate + Phosphate in the cytosol. 3-dehydroquinate synthase (EC 4.2.3.4), encoded by WP_025002308.1 or WP_025003180.1.
- 3-Dehydroquinate -> 3-Dehydroshikimate + H2O in the cytosol. 3-dehydroquinate dehydratase, irreversible (EC 4.2.1.10), encoded by WP_025001845.1.
- 3-Dehydroshikimate + H+ + NADPH <-> NADP+ + Shikimate in the cytosol. Shikimate dehydrogenase (EC 1.1.1.282), encoded by WP_025002926.1.
- ATP + Shikimate -> ADP + H+ + Shikimate 5-phosphate in the cytosol. Shikimate kinase (EC 2.7.1.71), encoded by WP_025003180.1.
- Phosphoenolpyruvate + Shikimate 5-phosphate <-> 5-O-(1-Carboxyvinyl)-3-phosphoshikimate + Phosphate in the cytosol. 3-phosphoshikimate 1-carboxyvinyltransferase (EC 2.5.1.19), encoded by WP_025002055.1.
- 5-O-(1-Carboxyvinyl)-3-phosphoshikimate -> Chorismate + Phosphate in the cytosol. Chorismate synthase (EC 4.2.3.5), no gene assigned.
- Chorismate + L-Glutamine -> Anthranilate + L-Glutamate + H+ + Pyruvate in the cytosol. Anthranilate synthase (EC 4.1.3.27), encoded by WP_025002160.1 or WP_025002442.1 or WP_025002529.1 or (WP_025002160.1 and WP_025002529.1).
- Anthranilate + 5-Phospho-alpha-D-ribose 1-diphosphate -> Diphosphate + N-(5-Phospho-D-ribosyl)anthranilate in the cytosol. Anthranilate phosphoribosyltransferase (EC 2.4.2.18), encoded by WP_025002160.1.
- N-(5-Phospho-D-ribosyl)anthranilate -> 1-(2-Carboxyphenylamino)-1-deoxy-D-ribulose 5-phosphate in the cytosol. Phosphoribosylanthranilate isomerase (irreversible) (EC 5.3.1.24), encoded by WP_025002159.1.
- 1-(2-Carboxyphenylamino)-1-deoxy-D-ribulose 5-phosphate + H+ -> C'-(3-Indolyl)-glycerol 3-phosphate + CO2 + H2O in the cytosol. Indole-3-glycerol-phosphate synthase (EC 4.1.1.48), encoded by WP_025002159.1.
- C'-(3-Indolyl)-glycerol 3-phosphate + L-Serine -> Glyceraldehyde 3-phosphate + H2O + L-Tryptophan in the cytosol. Tryptophan synthase (indoleglycerol phosphate) (EC 4.2.1.20), no gene assigned.

Genes: WP_025002160.1, WP_025002442.1, WP_025002529.1, WP_025003230.1, WP_025002308.1, WP_025003180.1, WP_025001845.1, WP_025002159.1, WP_025002055.1, WP_025002926.1

Subsystem: Tyrosine, Tryptophan, and Phenylalanine Metabolism